AGORA2 Salmonella enterica subsp enterica serovar Enteritidis str CDC 2010K 1444: Unassigned
Organism: Salmonella enterica subsp enterica serovar Enteritidis str CDC 2010K 1444
6 reactions and 12 genes.

reaction | equation | compartment | EC | gene rule | PMID
Oxaloacetate Decarboxylase | proton + Oxaloacetate → Carbon dioxide + Pyruvate | cytosol | 1.1.1.38, 1.1.1.40, 4.1.1.-, 4.1.1.3 | (SEEE1444_RS32385 or SEEE1444_RS32330) or (SEEE1444_RS32325 or SEEE1444_RS32390 or SEEE1444_RS46370) or (SEEE1444_RS46365 or SEEE1444_RS24425) | -
Propanoate:CoA ligase (AMP-forming) irreversible | ATP + proton + Propionate → Propinol adenylate + Diphosphate | cytosol | - | SEEE1444_RS28440 | -
Propinol Adenylate:Coa Ligase (AMP-Forming) Ec:6.2.1.17 Ec:6.2.1.1 | Propinol adenylate + Coenzyme A ⇌ AMP + proton + Propanoyl-CoA | cytosol | 6.2.1.17 | SEEE1444_RS28440 | -
ATP:(R)-Glycerate 3-Phosphotransferase Ec:2.7.1.31 | ATP + D-glycerate → 3-Phospho-D-glycerate + ADP + proton | cytosol | 2.7.1.31 | SEEE1444_RS32770 or SEEE1444_RS44435 or SEEE1444_RS30665 | -
Isocitrate:NADP+ Oxidoreductase (Decarboxylating) Ec:1.1.1.42 | Isocitrate + Nicotinamide adenine dinucleotide phosphate ⇌ oxalatosuccinate(3-) + proton + Nicotinamide adenine dinucleotide phosphate - reduced | cytosol | 1.1.1.42 | SEEE1444_RS35970 | -
Oxalosuccinate:NADP+ Oxidoreductase (Decarboxylating) Ec:1.1.1.42 | oxalatosuccinate(3-) + proton → 2-Oxoglutarate + Carbon dioxide | cytosol | 1.1.1.42 | SEEE1444_RS35970 | -

Genes: SEEE1444_RS32385, SEEE1444_RS32330, SEEE1444_RS32325, SEEE1444_RS32390, SEEE1444_RS46370, SEEE1444_RS46365, SEEE1444_RS24425, SEEE1444_RS35970, SEEE1444_RS28440, SEEE1444_RS32770, SEEE1444_RS44435, SEEE1444_RS30665